Vitamin B6 metabolism - Streptococcus thermophilus JIM 8232
KEGG pathway stu00750
Organism: Streptococcus thermophilus JIM 8232 (Prokaryotes > Bacteria > Bacilli > Streptococcus)
The steps and any description are KEGG's general ones. This genome's genes are matched to them by orthology.
Only part of this genome's gene assignments is listed here.
Class: Metabolism > Metabolism of cofactors and vitamins

## Reactions
- 2-Oxo-3-hydroxy-4-phosphobutanoate <=> O-Phospho-4-hydroxy-L-threonine. O-Phospho-4-hydroxy-L-threonine + 2-Oxoglutarate <=> 2-Oxo-3-hydroxy-4-phosphobutanoate + L-Glutamate (R05085, EC 2.6.1.52). Catalysed by phosphoserine aminotransferase: serC (STH8232_1751).
- O-Phospho-4-hydroxy-L-threonine => 4-Hydroxy-L-threonine. O-Phospho-4-hydroxy-L-threonine + H2O <=> 4-Hydroxy-L-threonine + Orthophosphate (R05086, EC 4.2.3.1). Catalysed by threonine synthase: thrC (STH8232_2163).
- Pyridoxal => Pyridoxal phosphate. ATP + Pyridoxal <=> ADP + Pyridoxal phosphate (R00174, EC 2.7.1.35). Catalysed by pyridoxine kinase: STH8232_0193, pdxK (STH8232_1508).
- Pyridoxine => Pyridoxine phosphate. ATP + Pyridoxine <=> ADP + Pyridoxine phosphate (R01909, EC 2.7.1.35). Catalysed by pyridoxine kinase: STH8232_0193, pdxK.
- Pyridoxamine => Pyridoxamine phosphate. ATP + Pyridoxamine <=> ADP + Pyridoxamine phosphate (R02493, EC 2.7.1.35). Catalysed by pyridoxine kinase: STH8232_0193, pdxK.
